beta-Alanine metabolism in Rhodotorula toruloides NP11
Subsystem of Rhodosporidium toruloides-GEM_v1.3.0 (SysBioChalmers/MESBcourse), a genome-scale metabolic model of Rhodotorula toruloides NP11. It holds 17 reactions and 12 genes.

1. aldehyde dehydrogenase (acetaldehyde, NADP) (r_0173), EC 1.2.1.4
   acetaldehyde + H2O + NADP(+) → acetate + 2 H+ + NADPH  (cytoplasm)
   Genes: RHTO_04310 or RHTO_04425 or RHTO_05838
   Note: Included by getModelFromHomology

2. aldehyde dehydrogenase (acetylaldehyde, NAD) (r_0174), EC 1.2.1.5
   acetaldehyde + H2O + NAD → acetate + 2 H+ + NADH  (mitochondrion)
   Genes: RHTO_02062 or RHTO_04310 or RHTO_04425 or RHTO_05838
   Note: Included by getModelFromHomology

3. aldehyde dehydrogenase (acetylaldehyde, NADP) (r_0175), EC 1.2.1.5
   acetaldehyde + H2O + NADP(+) → acetate + 2 H+ + NADPH  (mitochondrion)
   Genes: RHTO_02062 or RHTO_04310 or RHTO_04425 or RHTO_05838
   Note: Included by getModelFromHomology

4. aldehyde dehydrogenase (indole-3-acetaldehyde, NAD) (r_0176), EC 1.2.1.5
   H2O + indol-3-ylacetaldehyde + NAD → 2 H+ + indole-3-acetate + NADH  (mitochondrion)
   Genes: RHTO_02062 or RHTO_04310 or RHTO_04425 or RHTO_05838
   Note: Included by getModelFromHomology

5. aldehyde dehydrogenase (indole-3-acetaldehyde, NADP) (r_0177), EC 1.2.1.4
   H2O + indol-3-ylacetaldehyde + NADP(+) → 2 H+ + indole-3-acetate + NADPH  (cytoplasm)
   Genes: RHTO_04310 or RHTO_04425 or RHTO_05838
   Note: Included by getModelFromHomology

6. aldehyde dehydrogenase (indole-3-acetaldehyde, NADP) (r_0178), EC 1.2.1.5
   H2O + indol-3-ylacetaldehyde + NADP(+) → 2 H+ + indole-3-acetate + NADPH  (mitochondrion)
   Genes: RHTO_02062 or RHTO_04310 or RHTO_04425 or RHTO_05838
   Note: Included by getModelFromHomology

7. aldehyde dehydrogenase (phenylacetaldehyde, NAD) (r_0185), EC 1.2.1.3
   H2O + NAD + phenylacetaldehyde → 2 H+ + NADH + phenylacetic acid  (cytoplasm)
   Genes: RHTO_04310 or RHTO_04425 or RHTO_05838
   Note: Included by getModelFromHomology

8. Aminobutyraldehyde dehydrogenase (r_0201), EC 1.2.1.5
   4-aminobutanal + H2O + NAD → gamma-aminobutyrate + 2 H+ + NADH  (mitochondrion)
   Genes: RHTO_02062 or RHTO_04310 or RHTO_04425 or RHTO_05838
   Note: Included by getModelFromHomology

9. spermidine synthase (r_1001), EC 2.5.1.16
   putrescine + S-adenosylmethioninamine → 5'-S-methyl-5'-thioadenosine + H+ + spermidine  (cytoplasm)
   Genes: RHTO_04540
   Note: Included by getModelFromHomology

10. spermine synthase (r_1002), EC 2.5.1.22
   S-adenosylmethioninamine + spermidine → 5'-S-methyl-5'-thioadenosine + H+ + spermine  (cytoplasm)
   Genes: RHTO_04540
   Note: Included by getModelFromHomology

11. poylamine oxidase (r_0937), EC 1.5.3.17
   H2O + oxygen + spermine → 3-aminopropanal + hydrogen peroxide + spermidine  (cytoplasm)
   Genes: RHTO_05237
   Note: Identified from homology, manual curation

12. aldehyde dehydrogenase (3-aminopropanal, NAD) (r_0172), EC 1.2.1.3
   3-aminopropanal + H2O + NAD → beta-alanine + 2 H+ + NADH  (cytoplasm)
   Genes: RHTO0S_21e01882g or RHTO_04310 or RHTO_04425 or RHTO_05680 or RHTO_05838
   Note: Included by getModelFromHomology

13. pantothenate synthase (r_0843), EC 6.3.2.1
   (R)-pantoate + ATP + beta-alanine → (R)-pantothenate + AMP + diphosphate + H+  (cytoplasm)
   Genes: RHTO_03426
   Note: Included by getModelFromHomology

14. acetaldehyde dehydrogenase (r_2116), EC 1.2.1.3
   acetaldehyde + H2O + NAD → acetate + H+ + NADH  (cytoplasm)
   Genes: RHTO0S_21e01882g or RHTO_02062 or RHTO_04310 or RHTO_04425 or RHTO_05680 or RHTO_05838
   Note: Included by getModelFromHomology

15. L-aspartate 1-carboxy-lyase (beta-alanine-forming) (y300062), EC 4.1.1.15
   H+ + L-aspartate → beta-alanine + CO2  (cytoplasm)
   Genes: RHTO_01440 or RHTO_03701
   Note: Included by getModelFromHomology

16. 4-aminobutyrate transaminase (r_0068), EC 2.6.1.19
   2-oxoglutarate + gamma-aminobutyrate → L-glutamate + succinic semialdehyde  (cytoplasm)
   Genes: RHTO_00202
   Note: Included by getModelFromHomology

17. glutamate decarboxylase (r_0469), EC 4.1.1.15
   H+ + L-glutamate → CO2 + gamma-aminobutyrate  (cytoplasm)
   Genes: RHTO_01440
   Note: Included by getModelFromHomology